Tryptophan metabolism in Streptococcus mutans B04Sm5
Subsystem of 1225197.5 (emmamglass/PATHGENN), a genome-scale metabolic model of Streptococcus mutans B04Sm5. It holds 5 reactions and 6 genes.
The model file names no subsystems; reactions are grouped by the subsystem or pathway that their identifiers have in BiGG, VMH, KEGG or MetaCyc, so a group may be only a fragment of its pathway.
Gene identifiers with a prefix, such as lagg:B0E33_10030, appear to be sequence matches in KEGG and can belong to other species.

- Indole-3-acetamide + H2O -> Indoleacetate + NH3 in the cytosol. Indole Acetamide Hydrolase (EC 3.5.1.4), encoded by lagg:B0E33_10030 or fbt:D770_25305 or vei:Veis_0353 or smut:SMUGS5_05405.
- N-Formylkynurenine + H2O <-> L-Kynurenine + Formate + H+ in the cytosol. Arylformamidase (EC 3.5.1.9), encoded by smu:SMU_1172c.
- 5-Hydroxy-N-formylkynurenine + H2O <-> 5-Hydroxykynurenine + Formate + H+ in the cytosol. Aryl-formylamine amidohydrolase (EC 3.5.1.9), encoded by smu:SMU_1172c.
- Formylanthranilate + H2O <-> Formate + H+ + Anthranilate in the cytosol. N-Formylanthranilate amidohydrolase (EC 3.5.1.9), encoded by smu:SMU_1172c.
- o-Aminomuconate + H2O -> NH3 + 4-Oxalocrotonate in the cytosol. 2-Aminomuconate Aminohydrolase (EC 3.5.99.5), encoded by mmai:sS8_3505.

Genes: lagg:B0E33_10030, fbt:D770_25305, vei:Veis_0353, smut:SMUGS5_05405, smu:SMU_1172c, mmai:sS8_3505